SRR9206497.asm1 (Gibbons-Lab/2021_microbiome_course_data): Heavy Metal Tolerance
Organism: an organism or community that the file does not name
4 reactions and 1 gene.
The model file names no subsystems; reactions are grouped by the subsystem or pathway that their identifiers have in BiGG, VMH, KEGG or MetaCyc, so a group may be only a fragment of its pathway.

- Cadmium [cytosol] + H+ [periplasm] -> Cadmium [extracellular space] + H+ [cytosol]. Cadmium  Cd2  transport out via proton antiport  cytosolexternal, encoded by k141_74_20.
- Cadmium [periplasm] + H+ [periplasm] -> Cadmium [extracellular space] + H+ [cytosol]. Cadmium  Cd2  transport out via proton antiport  periplasmexternal, encoded by k141_74_20.
- H+ [periplasm] + Zinc [cytosol] -> H+ [cytosol] + Zinc [extracellular space]. Zinc  Zn2  transport out via proton antiport  cytosolexternal, encoded by k141_74_20.
- H+ [periplasm] + Zinc [periplasm] -> H+ [cytosol] + Zinc [extracellular space]. Zinc  Zn2  transport out via proton antiport  periplasmexternal, encoded by k141_74_20.